AGORA2 Enterococcus faecalis ERV65: Others
Organism: Enterococcus faecalis ERV65
3 reactions and 6 genes.

1. Trimetaphosphate hydrolase (TMPH)
   H2O + Trimetaphosphate <=> H+ + triphosphate(5-)  (cytosol)
   Genes: WP_002389647.1

2. triphosphoribosyl-dephospho-CoA synthase (TPRDPCOAS)
   ATP + Dephospho-CoA + H+ <=> Adenine + 2-(5-triphosphoribosyl)-3-dephospho-CoA  (cytosol)
   Genes: HMPREF1337_RS07465 or HMPREF1337_RS11265 or WP_002356624.1 or WP_002379040.1

3. Peptide-methionine thioredoxin-disulfide S-oxidoreductase (TRDOXOX)
   H2O + Peptide-L-methionine + Oxidized thioredoxin <=> Peptide-L-methionine (R)-S-oxide + Reduced thioredoxin  (cytosol)
   Genes: HMPREF1337_RS14030